allOutput (diCenzo-GC/Rhizobium_review_article): Reactions with no subsystem (part 4 of 4)
Organism: an organism or community that the file does not name
245 reactions and 227 genes.

181. (R)-3-hydroxy-octadecanoyl-ACP dehydratase VLCFA
   3-Hydroxyoctodecanoyl-ACP ⇌ H2O + trans-Octodec-2-enoyl-ACP  (cytosol)
   Genes: smc04277 or smc02092
   Note: PROTEIN_ASSOCIATION:(Smc04277 or FabZ);KEGG_RID:R10208;PROTEIN_CLASS:4.2.1.59;SUPPORT_LEVEL:Experimental but incomplete;REFERENCES:Haag et al 2011; This study;Smc04277 appears quite important for VLCA biosynthesis but is not absolutely essential.  It was suggested that this is due to some complementation by FabZ (Haag et al 2011), but has not been experimentally tested.

182. trans-Octadec-2-enoyl-ACP reductase VLCFA
   NADH + H+ + trans-Octodec-2-enoyl-ACP → NAD + Octadecanoyl-ACP  (cytosol)
   Genes: smc00005
   Note: PROTEIN_ASSOCIATION:FabI1;KEGG_RID:R01403;PROTEIN_CLASS:1.3.1.9;SUPPORT_LEVEL:Experimental but incomplete;REFERENCES:This study;There are two fabI genes in S. meliloti, and in this TnSeq data, both appeared essential suggesting they likely have separate functions.  As fabI2 is located next to fabB and fabA, we predict that FabI2 functions as the general enzyme associated with this reaction, while FabI1 is involved in very long chain fatty acid biosynthesis.

183. 3-oxo-C20-ACP synthase VLCFA
   H+ + Malonyl-acyl-carrierprotein- + Octadecanoyl-ACP → CO2 + ACP + 3 Oxo C20 ACPXL  (cytosol)
   Genes: smc04273 and smc04275
   Note: PROTEIN_ASSOCIATION:(Smc04273 and FabF2);KEGG_RID:R02768;PROTEIN_CLASS:2.3.1.179;SUPPORT_LEVEL:Experimental but incomplete;REFERENCES:Haag et al 2011; This study;Both of these proteins are expected to have the same protein function, yet both appear essential for VLCA biosynthesis.  It is therefore likely that they have different substrate affinities.  However, as this has not been studied, both proteins have been added to all reactions and an 'AND' statement used, even though it is likely that both are not required for each reaction

184. 3-oxo-C20-ACP dehydrogenase VLCFA
   NADP + 3 Hydroxy C20 ACPXL ⇌ NADPH + H+ + 3 Oxo C20 ACPXL  (cytosol)
   Genes: smc04270
   Note: PROTEIN_ASSOCIATION:AdhA2;KEGG_RID:R02767;PROTEIN_CLASS:1.1.1.100;SUPPORT_LEVEL:Experimental;REFERENCES:Haag et al 2011; This study

185. (R)-3-hydroxy-C20-ACP dehydratase VLCFA
   3 Hydroxy C20 ACPXL ⇌ H2O + trans C20 2 enoyl ACPXL  (cytosol)
   Genes: smc04277 or smc02092
   Note: PROTEIN_ASSOCIATION:(Smc04277 or FabZ);KEGG_RID:R10208;PROTEIN_CLASS:4.2.1.59;SUPPORT_LEVEL:Experimental but incomplete;REFERENCES:Haag et al 2011; This study;Smc04277 appears quite important for VLCA biosynthesis but is not absolutely essential.  It was suggested that this is due to some complementation by FabZ (Haag et al 2011), but has not been experimentally tested.

186. trans-C20-2-enoyl-ACP reductase VLCFA
   NADH + H+ + trans C20 2 enoyl ACPXL → NAD + C20 ACPXL  (cytosol)
   Genes: smc00005
   Note: PROTEIN_ASSOCIATION:FabI1;KEGG_RID:R01403;PROTEIN_CLASS:1.3.1.9;SUPPORT_LEVEL:Experimental but incomplete;REFERENCES:This study;There are two fabI genes in S. meliloti, and in this TnSeq data, both appeared essential suggesting they likely have separate functions.  As fabI2 is located next to fabB and fabA, we predict that FabI2 functions as the general enzyme associated with this reaction, while FabI1 is involved in very long chain fatty acid biosynthesis.

187. 3-oxo-C22-ACP synthase VLCFA
   H+ + Malonyl-acyl-carrierprotein- + C20 ACPXL → CO2 + ACP + 3 Oxo C22 ACPXL  (cytosol)
   Genes: smc04273 and smc04275
   Note: PROTEIN_ASSOCIATION:(Smc04273 and FabF2);KEGG_RID:R02768;PROTEIN_CLASS:2.3.1.179;SUPPORT_LEVEL:Experimental but incomplete;REFERENCES:Haag et al 2011; This study;Both of these proteins are expected to have the same protein function, yet both appear essential for VLCA biosynthesis.  It is therefore likely that they have different substrate affinities.  However, as this has not been studied, both proteins have been added to all reactions and an 'AND' statement used, even though it is likely that both are not required for each reaction

188. 3-oxo-C22-ACP dehydrogenase VLCFA
   NADP + 3 Hydroxy C22 ACPXL ⇌ NADPH + H+ + 3 Oxo C22 ACPXL  (cytosol)
   Genes: smc04270
   Note: PROTEIN_ASSOCIATION:AdhA2;KEGG_RID:R02767;PROTEIN_CLASS:1.1.1.100;SUPPORT_LEVEL:Experimental;REFERENCES:Haag et al 2011; This study

189. (R)-3-hydroxy-C22-ACP dehydratase VLCFA
   3 Hydroxy C22 ACPXL ⇌ H2O + trans C22 2 enoyl ACPXL  (cytosol)
   Genes: smc04277 or smc02092
   Note: PROTEIN_ASSOCIATION:(Smc04277 or FabZ);KEGG_RID:R10208;PROTEIN_CLASS:4.2.1.59;SUPPORT_LEVEL:Experimental but incomplete;REFERENCES:Haag et al 2011; This study;Smc04277 appears quite important for VLCA biosynthesis but is not absolutely essential.  It was suggested that this is due to some complementation by FabZ (Haag et al 2011), but has not been experimentally tested.

190. trans-C22-2-enoyl-ACP reductase VLCFA
   NADH + H+ + trans C22 2 enoyl ACPXL → NAD + C22 ACPXL  (cytosol)
   Genes: smc00005
   Note: PROTEIN_ASSOCIATION:FabI1;KEGG_RID:R01403;PROTEIN_CLASS:1.3.1.9;SUPPORT_LEVEL:Experimental but incomplete;REFERENCES:This study;There are two fabI genes in S. meliloti, and in this TnSeq data, both appeared essential suggesting they likely have separate functions.  As fabI2 is located next to fabB and fabA, we predict that FabI2 functions as the general enzyme associated with this reaction, while FabI1 is involved in very long chain fatty acid biosynthesis.

191. 3-oxo-C24-ACP synthase VLCFA
   H+ + Malonyl-acyl-carrierprotein- + C22 ACPXL → CO2 + ACP + 3 Oxo C24 ACPXL  (cytosol)
   Genes: smc04273 and smc04275
   Note: PROTEIN_ASSOCIATION:(Smc04273 and FabF2);KEGG_RID:R02768;PROTEIN_CLASS:2.3.1.179;SUPPORT_LEVEL:Experimental but incomplete;REFERENCES:Haag et al 2011; This study;Both of these proteins are expected to have the same protein function, yet both appear essential for VLCA biosynthesis.  It is therefore likely that they have different substrate affinities.  However, as this has not been studied, both proteins have been added to all reactions and an 'AND' statement used, even though it is likely that both are not required for each reaction

192. 3-oxo-C24-ACP dehydrogenase VLCFA
   NADP + 3 Hydroxy C24 ACPXL ⇌ NADPH + H+ + 3 Oxo C24 ACPXL  (cytosol)
   Genes: smc04270
   Note: PROTEIN_ASSOCIATION:AdhA2;KEGG_RID:R02767;PROTEIN_CLASS:1.1.1.100;SUPPORT_LEVEL:Experimental;REFERENCES:Haag et al 2011; This study

193. (R)-3-hydroxy-C24-ACP dehydratase VLCFA
   3 Hydroxy C24 ACPXL ⇌ H2O + trans C24 2 enoyl ACPXL  (cytosol)
   Genes: smc04277 or smc02092
   Note: PROTEIN_ASSOCIATION:(Smc04277 or FabZ);KEGG_RID:R10208;PROTEIN_CLASS:4.2.1.59;SUPPORT_LEVEL:Experimental but incomplete;REFERENCES:Haag et al 2011; This study;Smc04277 appears quite important for VLCA biosynthesis but is not absolutely essential.  It was suggested that this is due to some complementation by FabZ (Haag et al 2011), but has not been experimentally tested.

194. trans-C24-2-enoyl-ACP reductase VLCFA
   NADH + H+ + trans C24 2 enoyl ACPXL → NAD + C24 ACPXL  (cytosol)
   Genes: smc00005
   Note: PROTEIN_ASSOCIATION:FabI1;KEGG_RID:R01403;PROTEIN_CLASS:1.3.1.9;SUPPORT_LEVEL:Experimental but incomplete;REFERENCES:This study;There are two fabI genes in S. meliloti, and in this TnSeq data, both appeared essential suggesting they likely have separate functions.  As fabI2 is located next to fabB and fabA, we predict that FabI2 functions as the general enzyme associated with this reaction, while FabI1 is involved in very long chain fatty acid biosynthesis.

195. 3-oxo-C26-ACP synthase VLCFA
   H+ + Malonyl-acyl-carrierprotein- + C24 ACPXL → CO2 + ACP + 3 Oxo C26 ACPXL  (cytosol)
   Genes: smc04273 and smc04275
   Note: PROTEIN_ASSOCIATION:(Smc04273 and FabF2);KEGG_RID:R02768;PROTEIN_CLASS:2.3.1.179;SUPPORT_LEVEL:Experimental but incomplete;REFERENCES:Haag et al 2011; This study;Both of these proteins are expected to have the same protein function, yet both appear essential for VLCA biosynthesis.  It is therefore likely that they have different substrate affinities.  However, as this has not been studied, both proteins have been added to all reactions and an 'AND' statement used, even though it is likely that both are not required for each reaction

196. 3-oxo-C26-ACP dehydrogenase VLCFA
   NADP + 3 Hydroxy C26 ACPXL ⇌ NADPH + H+ + 3 Oxo C26 ACPXL  (cytosol)
   Genes: smc04270
   Note: PROTEIN_ASSOCIATION:AdhA2;KEGG_RID:R02767;PROTEIN_CLASS:1.1.1.100;SUPPORT_LEVEL:Experimental;REFERENCES:Haag et al 2011; This study

197. (R)-3-hydroxy-C26-ACP dehydratase VLCFA
   3 Hydroxy C26 ACPXL ⇌ H2O + trans C26 2 enoyl ACPXL  (cytosol)
   Genes: smc04277 or smc02092
   Note: PROTEIN_ASSOCIATION:(Smc04277 or FabZ);KEGG_RID:R10208;PROTEIN_CLASS:4.2.1.59;SUPPORT_LEVEL:Experimental but incomplete;REFERENCES:Haag et al 2011; This study;Smc04277 appears quite important for VLCA biosynthesis but is not absolutely essential.  It was suggested that this is due to some complementation by FabZ (Haag et al 2011), but has not been experimentally tested.

198. trans-C26-2-enoyl-ACP reductase VLCFA
   NADH + H+ + trans C26 2 enoyl ACPXL → NAD + C26 ACPXL  (cytosol)
   Genes: smc00005
   Note: PROTEIN_ASSOCIATION:FabI1;KEGG_RID:R01403;PROTEIN_CLASS:1.3.1.9;SUPPORT_LEVEL:Experimental but incomplete;REFERENCES:This study;There are two fabI genes in S. meliloti, and in this TnSeq data, both appeared essential suggesting they likely have separate functions.  As fabI2 is located next to fabB and fabA, we predict that FabI2 functions as the general enzyme associated with this reaction, while FabI1 is involved in very long chain fatty acid biosynthesis.

199. 3-oxo-C28-ACP synthase VLCFA
   H+ + Malonyl-acyl-carrierprotein- + C26 ACPXL → CO2 + ACP + 3 Oxo C28 ACPXL  (cytosol)
   Genes: smc04273 and smc04275
   Note: PROTEIN_ASSOCIATION:(Smc04273 and FabF2);KEGG_RID:R02768;PROTEIN_CLASS:2.3.1.179;SUPPORT_LEVEL:Experimental but incomplete;REFERENCES:Haag et al 2011; This study;Both of these proteins are expected to have the same protein function, yet both appear essential for VLCA biosynthesis.  It is therefore likely that they have different substrate affinities.  However, as this has not been studied, both proteins have been added to all reactions and an 'AND' statement used, even though it is likely that both are not required for each reaction

200. 3-oxo-C28-ACP dehydrogenase VLCFA
   NADP + 3 Hydroxy C28 ACPXL ⇌ NADPH + H+ + 3 Oxo C28 ACPXL  (cytosol)
   Genes: smc04270
   Note: PROTEIN_ASSOCIATION:AdhA2;KEGG_RID:R02767;PROTEIN_CLASS:1.1.1.100;SUPPORT_LEVEL:Experimental;REFERENCES:Haag et al 2011; This study

201. Sulfoquinovosyldiacylglycerol lipid biosynthesis (32:1)
   UDP-6-sulfoquinovose + 1-palmitoleoyl-2-palmitic-sn-glycerol ⇌ UDP + H+ + Sulfoquinovosyl-1-palmitoleoyl-2-palmitic-sn-glycerol  (cytosol)
   Genes: smc04081 and smc03963
   Note: PROTEIN_ASSOCIATION:(SqdD and SqdC);KEGG_RID:R06867;PROTEIN_CLASS:2.4.1.-;SUPPORT_LEVEL:Predicted;REFERENCES:;Prediction is based on sequence similarity and proximity to the SqdB gene known to be involved in sulfolipid biosynthesis (Weissenmayer et al 2000)

202. Overall SL reaction
   10.1 Sulfoquinovosyl-1-palmitic-2-cis-vaccenoyl + 0.75 Sulfoquinovosyl-1-cis-vaccenoyl-2-palmitoleoyl(cyclopropanated) + 0.75 Sulfoquinovosyl-1-cis-vaccenoyl(cyclopropanated)-2-palmitoleoyl + 3.1 Sulfoquinovosyl-1-cis-vaccenoyl(cyclopropanated)-2-palmitic + 2.3 Sulfoquinovosyl-1-palmitic-2-cis-vaccenoyl(cyclopropanated)-sn-glycerol + 17.8 Sulfoquinovosyl-1-cis-vaccenoyl-2-cis-vaccenoyl-sn-glycerol + 3 Sulfoquinovosyl-1-palmitoleoyl-2-palmitic-sn-glycerol + 10.5 Sulfoquinovosyl-1-cis-vaccenoyl(cyclopropanated)-2-cis-vaccenoyl-sn-glycerol + 0.5 Sulfoquinovosyl-1-cis-vaccenoyl(cyclopropanated)-2-cis-vaccenoyl(cyclopropanated)-sn-glycerol + 10.8 Sulfoquinovosyl-1-cis-vaccenoyl-steric-sn-glycerol + 17.2 Sulfoquinovosyl-1 2-palmitic-sn-glycerol + 1.4 Sulfoquinovosyl-1-cis-vaccenoyl-2-palmitoleoyl + 21.8 Sulfoquinovosyl-1-cis-vaccenoyl-2-palmitic → Total SL lipids  (cytosol)
   Note: PROTEIN_ASSOCIATION:;KEGG_RID:;PROTEIN_CLASS:;SUPPORT_LEVEL:Experimental;REFERENCES:;A reaction to combine the different SLs in the correct ratio (Basconcillo et al 2009b).

203. Sulfoquinovosyldiacylglycerol  biosynthesis (32:0)
   UDP-6-sulfoquinovose + 1 2-palmitic-sn-glycerol ⇌ UDP + H+ + Sulfoquinovosyl-1 2-palmitic-sn-glycerol  (cytosol)
   Genes: smc04081 and smc03963
   Note: PROTEIN_ASSOCIATION:(SqdD and SqdC);KEGG_RID:R06867;PROTEIN_CLASS:2.4.1.-;SUPPORT_LEVEL:Predicted;REFERENCES:;Prediction is based on sequence similarity and proximity to the SqdB gene known to be involved in sulfolipid biosynthesis (Weissenmayer et al 2000)

204. Sulfoquinovosyldiacylglycerol  biosynthesis (34:2)
   UDP-6-sulfoquinovose + 1-cis-vaccenoyl-2-palmitoleoyl ⇌ UDP + H+ + Sulfoquinovosyl-1-cis-vaccenoyl-2-palmitoleoyl  (cytosol)
   Genes: smc04081 and smc03963
   Note: PROTEIN_ASSOCIATION:(SqdD and SqdC);KEGG_RID:R06867;PROTEIN_CLASS:2.4.1.-;SUPPORT_LEVEL:Predicted;REFERENCES:;Prediction is based on sequence similarity and proximity to the SqdB gene known to be involved in sulfolipid biosynthesis (Weissenmayer et al 2000)

205. SL(C35:2) cyclopropanation
   S-Adenosyl-L-methionine + Sulfoquinovosyl-1-cis-vaccenoyl-2-palmitoleoyl → S-Adenosyl-homocysteine + H+ + Sulfoquinovosyl-1-cis-vaccenoyl-2-palmitoleoyl(cyclopropanated)  (cytosol)
   Genes: smc02654
   Note: PROTEIN_ASSOCIATION:Cfa2;KEGG_RID:R03411;PROTEIN_CLASS:2.1.1.79;SUPPORT_LEVEL:Experimental;REFERENCES:Basconcillo et al 2009a

206. SL(C35:2 2) cyclopropanation
   S-Adenosyl-L-methionine + Sulfoquinovosyl-1-cis-vaccenoyl-2-palmitoleoyl → S-Adenosyl-homocysteine + H+ + Sulfoquinovosyl-1-cis-vaccenoyl(cyclopropanated)-2-palmitoleoyl  (cytosol)
   Genes: smc02654
   Note: PROTEIN_ASSOCIATION:Cfa2;KEGG_RID:R03411;PROTEIN_CLASS:2.1.1.79;SUPPORT_LEVEL:Experimental;REFERENCES:Basconcillo et al 2009a

207. Sulfoquinovosyldiacylglycerol  biosynthesis (34:1)
   UDP-6-sulfoquinovose + 1-cis-vaccenoyl-2-palmitic ⇌ UDP + H+ + Sulfoquinovosyl-1-cis-vaccenoyl-2-palmitic  (cytosol)
   Genes: smc04081 and smc03963
   Note: PROTEIN_ASSOCIATION:(SqdD and SqdC);KEGG_RID:R06867;PROTEIN_CLASS:2.4.1.-;SUPPORT_LEVEL:Predicted;REFERENCES:;Prediction is based on sequence similarity and proximity to the SqdB gene known to be involved in sulfolipid biosynthesis (Weissenmayer et al 2000)

208. SL(C35:1) cyclopropanation
   S-Adenosyl-L-methionine + Sulfoquinovosyl-1-cis-vaccenoyl-2-palmitic → S-Adenosyl-homocysteine + H+ + Sulfoquinovosyl-1-cis-vaccenoyl(cyclopropanated)-2-palmitic  (cytosol)
   Genes: smc02654
   Note: PROTEIN_ASSOCIATION:Cfa2;KEGG_RID:R03411;PROTEIN_CLASS:2.1.1.79;SUPPORT_LEVEL:Experimental;REFERENCES:Basconcillo et al 2009a

209. Sulfoquinovosyldiacylglycerol  biosynthesis (34:1 2)
   UDP-6-sulfoquinovose + 1-palmitic-2-cis-vaccenoyl ⇌ UDP + H+ + Sulfoquinovosyl-1-palmitic-2-cis-vaccenoyl  (cytosol)
   Genes: smc04081 and smc03963
   Note: PROTEIN_ASSOCIATION:(SqdD and SqdC);KEGG_RID:R06867;PROTEIN_CLASS:2.4.1.-;SUPPORT_LEVEL:Predicted;REFERENCES:;Prediction is based on sequence similarity and proximity to the SqdB gene known to be involved in sulfolipid biosynthesis (Weissenmayer et al 2000)

210. SL(C37:2) cyclopropanation
   S-Adenosyl-L-methionine + Sulfoquinovosyl-1-palmitic-2-cis-vaccenoyl → S-Adenosyl-homocysteine + H+ + Sulfoquinovosyl-1-cis-vaccenoyl(cyclopropanated)-2-cis-vaccenoyl(cyclopropanated)-sn-glycerol  (cytosol)
   Genes: smc02654
   Note: PROTEIN_ASSOCIATION:Cfa2;KEGG_RID:R03411;PROTEIN_CLASS:2.1.1.79;SUPPORT_LEVEL:Experimental;REFERENCES:Basconcillo et al 2009a

211. Sulfoquinovosyldiacylglycerol  biosynthesis (35:2)
   UDP-6-sulfoquinovose + 1-palmitic-2-cis-vaccenoyl-sn-glycerol ⇌ UDP + H+ + Sulfoquinovosyl-1-palmitic-2-cis-vaccenoyl-sn-glycerol  (cytosol)
   Genes: smc04081 and smc03963
   Note: PROTEIN_ASSOCIATION:(SqdD and SqdC);KEGG_RID:R06867;PROTEIN_CLASS:2.4.1.-;SUPPORT_LEVEL:Predicted;REFERENCES:;Prediction is based on sequence similarity and proximity to the SqdB gene known to be involved in sulfolipid biosynthesis (Weissenmayer et al 2000)

212. SL(C35:1 2) cyclopropanation
   S-Adenosyl-L-methionine + Sulfoquinovosyl-1-palmitic-2-cis-vaccenoyl-sn-glycerol → S-Adenosyl-homocysteine + H+ + Sulfoquinovosyl-1-palmitic-2-cis-vaccenoyl(cyclopropanated)-sn-glycerol  (cytosol)
   Genes: smc02654
   Note: PROTEIN_ASSOCIATION:Cfa2;KEGG_RID:R03411;PROTEIN_CLASS:2.1.1.79;SUPPORT_LEVEL:Experimental;REFERENCES:Basconcillo et al 2009a

213. Sulfoquinovosyldiacylglycerol  biosynthesis (36:2)
   UDP-6-sulfoquinovose + 1-cis-vaccenoyl-2-cis-vaccenoyl-sn-glycerol ⇌ UDP + H+ + Sulfoquinovosyl-1-cis-vaccenoyl-2-cis-vaccenoyl-sn-glycerol  (cytosol)
   Genes: smc04081 and smc03963
   Note: PROTEIN_ASSOCIATION:(SqdD and SqdC);KEGG_RID:R06867;PROTEIN_CLASS:2.4.1.-;SUPPORT_LEVEL:Predicted;REFERENCES:;Prediction is based on sequence similarity and proximity to the SqdB gene known to be involved in sulfolipid biosynthesis (Weissenmayer et al 2000)

214. SL(C36:2) cyclopropanation
   S-Adenosyl-L-methionine + Sulfoquinovosyl-1-cis-vaccenoyl-2-cis-vaccenoyl-sn-glycerol → S-Adenosyl-homocysteine + H+ + Sulfoquinovosyl-1-cis-vaccenoyl(cyclopropanated)-2-cis-vaccenoyl-sn-glycerol  (cytosol)
   Genes: smc02654
   Note: PROTEIN_ASSOCIATION:Cfa2;KEGG_RID:R03411;PROTEIN_CLASS:2.1.1.79;SUPPORT_LEVEL:Experimental;REFERENCES:Basconcillo et al 2009a

215. Sulfoquinovosyldiacylglycerol  biosynthesis (36:1)
   UDP-6-sulfoquinovose + 1-cis-vaccenoyl-2-steric-sn-glycerol ⇌ UDP + H+ + Sulfoquinovosyl-1-cis-vaccenoyl-steric-sn-glycerol  (cytosol)
   Genes: smc04081 and smc03963
   Note: PROTEIN_ASSOCIATION:(SqdD and SqdC);KEGG_RID:R06867;PROTEIN_CLASS:2.4.1.-;SUPPORT_LEVEL:Predicted;REFERENCES:;Prediction is based on sequence similarity and proximity to the SqdB gene known to be involved in sulfolipid biosynthesis (Weissenmayer et al 2000)

216. VLFCA transferase
   kdo2-lipid iva + 3 Hydroxy C28 ACPXL → ACP + VLCFA KDO2 lipid A  (cytosol)
   Genes: smc04268
   Note: PROTEIN_ASSOCIATION:LpxXL;KEGG_RID:;PROTEIN_CLASS:2.3.1.-;SUPPORT_LEVEL:Experimental;REFERENCES:Ferguson et al 2005; This study

217. Glucose transferase to KDO2-lipid A
   UDP-glucose + VLCFA KDO2 lipid A → UDP + Glucose VLCFA KDO2 lipid A  (cytosol)
   Genes: smc01219
   Note: PROTEIN_ASSOCIATION:LpsB;KEGG_RID:;PROTEIN_CLASS:;SUPPORT_LEVEL:Experimental but incomplete;REFERENCES:Clover et al 1989; Lagares et al 1992; Niehaus et al 1998; Lagares et al 2001; Campbell et al 2002; Campbell et al 2003; Kanipes et al 2003; This study;The structure of the core oligosaccharide of S. meliloti does not appear to have been characterized, but its composition has been (Campbell et al 2002).  However, there is evidence that the first sugar added is a glucose (Kanipes et al 2003) and that this is mediated by LpsB.  Therefore, there is one reaction adding glucose, and then another r

218. Addition of the rest of the core oligosaccharide to lipid A
   2.35 UDP-glucose + 0.38 UDP-galactose + 0.53 GDP-mannose + 1.08 UDPglucuronate + 0.05 UDP-xylose + 2.12 UDPgalacturonate + 0.12 CMP-KDO + Glucose VLCFA KDO2 lipid A + 0.36 deoxyheptulosaric acid → 5.98 UDP + 0.53 GDP + 0.12 CMP + Lipid A + core oligosaccharide  (cytosol)
   Genes: smc01222 and smc01221 and smc01220 and smc01219
   Note: PROTEIN_ASSOCIATION:(LpsC and LpsD and LpsE and LpsB);KEGG_RID:;PROTEIN_CLASS:;SUPPORT_LEVEL:Experimental but incomplete;REFERENCES:Clover et al 1989; Lagares et al 1992; Niehaus et al 1998; Lagares et al 2001; Campbell et al 2002; Campbell et al 2003; Kanipes et al 2003; This study;The structure of the core oligosaccharide of S. meliloti does not appear to have been characterized, but its composition has been (Campbell et al 2002).  However, there is evidence that the first sugar added is a glucose (Kanipes et al 2003) and that this is mediated by LpsB.  Therefore, there is one reaction addin

219. Addition of the O-antigen to LPS
   3 UDP-xylose + 3 UDPgalacturonate + 3 dTDP-rhamnose + Lipid A + core oligosaccharide → 6 UDP + 3 dTDP + Complete LPS  (cytosol)
   Genes: UnknownC
   Note: PROTEIN_ASSOCIATION:UnknownC;KEGG_RID:;PROTEIN_CLASS:;SUPPORT_LEVEL:;REFERENCES:;To the best of our knowledge, the genetics of O-antigen bisynthesis in S. meliloti has not been studied.  Indeed, Sharypova et al (2003) stated "Consequently, not a single gene was assigned to a function in O antigen biosynthesis."  Therefore, an unknown has been added for this reaction.

220. EPSI Glucosyltransferase 1
   UDP-glucose + alpha-D-Galactosyl-diphosphoundecaprenol ⇌ UDP + EPSI intermediate - 1 galactose 1 glucose  (cytosol)
   Genes: smb20957
   Note: PROTEIN_ASSOCIATION:ExoA;KEGG_RID:;PROTEIN_CLASS:;SUPPORT_LEVEL:Experimental;REFERENCES:Reuber and Walker 1993; Long et al 1988; Becker et al 1993b; Finan et al 1985; Leigh et al 1985

221. EPSI Glucosyltransferase 2
   UDP-glucose + EPSI intermediate - 1 galactose 1 glucose ⇌ UDP + EPSI intermediate - 1 galactose 2 glucose  (cytosol)
   Genes: smb20956
   Note: PROTEIN_ASSOCIATION:ExoL;KEGG_RID:;PROTEIN_CLASS:;SUPPORT_LEVEL:Experimental;REFERENCES:Reuber and Walker 1993; Becker et al 1993a; Long et al 1988

222. EPS1 Acetyltransferase
   Acetyl-CoA + EPSI intermediate - 1 galactose 2 glucose ⇌ CoA + EPSI intermediate - 1 galactose 2 glucose 1 acetyl  (cytosol)
   Genes: smb20943
   Note: PROTEIN_ASSOCIATION:ExoZ;KEGG_RID:;PROTEIN_CLASS:;SUPPORT_LEVEL:Experimental;REFERENCES:Buendia et al 1991; Reuber and Walker 1993

223. EPSI Glucosyltransferase 3
   UDP-glucose + EPSI intermediate - 1 galactose 2 glucose 1 acetyl ⇌ UDP + EPSI intermediate - 1 galactose 3 glucose 1 acetyl  (cytosol)
   Genes: smb20958
   Note: PROTEIN_ASSOCIATION:ExoM;KEGG_RID:;PROTEIN_CLASS:;SUPPORT_LEVEL:Experimental;REFERENCES:Reuber and Walker 1993; Long et al 1988; Becker et al 1993b

224. EPSI Glucosyltransferase 4
   UDP-glucose + EPSI intermediate - 1 galactose 3 glucose 1 acetyl ⇌ UDP + EPSI intermediate - 1 galactose 4 glucose 1 acetyl  (cytosol)
   Genes: smb20959
   Note: PROTEIN_ASSOCIATION:ExoO;KEGG_RID:;PROTEIN_CLASS:;SUPPORT_LEVEL:Experimental;REFERENCES:Reuber and Walker 1993; Becker et al 1993b

225. EPSI Glucosyltransferase 5
   UDP-glucose + EPSI intermediate - 1 galactose 4 glucose 1 acetyl ⇌ UDP + EPSI intermediate - 1 galactose 5 glucose 1 acetyl  (cytosol)
   Genes: smb20948
   Note: PROTEIN_ASSOCIATION:ExoU;KEGG_RID:;PROTEIN_CLASS:;SUPPORT_LEVEL:Experimental;REFERENCES:Reuber and Walker 1993; Becker et al 1993c

226. EPSI Glucosyltransferase 6
   UDP-glucose + EPSI intermediate - 1 galactose 5 glucose 1 acetyl ⇌ UDP + EPSI intermediate - 1 galactose 6 glucose 1 acetyl  (cytosol)
   Genes: smb21690
   Note: PROTEIN_ASSOCIATION:ExoW;KEGG_RID:;PROTEIN_CLASS:;SUPPORT_LEVEL:Experimental;REFERENCES:Reuber and Walker 1993; Becker et al 1993c

227. EPS1 Succinyltransferase 1
   Succinyl-CoA + EPSI intermediate - 1 galactose 6 glucose 1 acetyl ⇌ CoA + EPSI intermediate - 1 galactose 6 glucose 1 acetyl 1 succinyl  (cytosol)
   Genes: smb20954
   Note: PROTEIN_ASSOCIATION:ExoH;KEGG_RID:;PROTEIN_CLASS:;SUPPORT_LEVEL:Experimental;REFERENCES:Long et al 1988; Becker et al 1993a; Leigh et al 1985

228. EPSI Glucosyltransferase 7
   UDP-glucose + EPSI intermediate - 1 galactose 6 glucose 1 acetyl 1 succinyl ⇌ UDP + EPSI intermediate - 1 galactose 7 glucose 1 acetyl 1 succinyl  (cytosol)
   Genes: unknown gene
   Note: PROTEIN_ASSOCIATION:Unknown;KEGG_RID:;PROTEIN_CLASS:;SUPPORT_LEVEL:;REFERENCES:;To the best of our knowledge, the protein catalyzing this step remains unknown.

229. EPS1 Pyruvyltransferase
   H2O + Phosphoenolpyruvate + EPSI intermediate - 1 galactose 7 glucose 1 acetyl 1 succinyl ⇌ Phosphate + H+ + EPSI intermediate - 1 galactose 7 glucose 1 acetyl 1 succinyl 1 pyruvate  (cytosol)
   Genes: smb20949
   Note: PROTEIN_ASSOCIATION:ExoV;KEGG_RID:;PROTEIN_CLASS:;SUPPORT_LEVEL:Experimental;REFERENCES:Reuber and Walker 1993; Becker et al 1993c

230. Mannose-6-phosphate isomerase, EC 5.3.1.8
   D-mannose-6-phosphate ⇌ D-fructose-6-phosphate  (cytosol)
   Genes: smc03111
   Note: PROTEIN_ASSOCIATION:Pmi;KEGG_RID:R01819;PROTEIN_CLASS:5.3.1.8;SUPPORT_LEVEL:Experimental;REFERENCES:Schmidt et al 1992

231. D-fructose 6-phosphotransferase, EC 2.7.1.1, 2.7.1.4
   ATP + D-Fructose ⇌ ADP + D-fructose-6-phosphate  (cytosol)
   Genes: smc02164
   Note: PROTEIN_ASSOCIATION:Frk;KEGG_RID:R00760;PROTEIN_CLASS:2.7.1.1;SUPPORT_LEVEL:Experimental;REFERENCES:This study

232. Glycolate oxidase
   NAD + Glycolate ⇌ NADH + Glyoxalate + H+  (cytosol)
   Genes: smc00832 and smc00833 and smc00926
   Note: PROTEIN_ASSOCIATION:(GlcD and GlcE and GlcF);KEGG_RID:R00717;PROTEIN_CLASS:1.1.1.29;SUPPORT_LEVEL:Predicted;REFERENCES:;This reaction was added to remove the glycolaldehyde product of the rxn02504 reaction.  None of these genes appeared essential in this TnSeq data, likely due to other fates of the glycolate/glycolaldehyde, such as excretion.

233. Phosphomethylpyrimidine synthase
   H2O + AIR ⇌ 0.5 O2 + Phosphate + 2 H+ + Glycolaldehyde + Toxopyrimidine  (cytosol)
   Genes: smb20615
   Note: PROTEIN_ASSOCIATION:ThiC;KEGG_RID:R03472;PROTEIN_CLASS:4.1.99.17;SUPPORT_LEVEL:Experimental;REFERENCES:Finan et al 1986; Pobigaylo et al 2008;The inclusion of thiamine in the medium during this TnSeq study meant that this reaction was non-essential.

234. Thiazole synthase
   ATP + L-Cysteine + 1-deoxy-D-xylulose5-phosphate + Iminoglycine → H2O + PPi + AMP + L-Alanine + 4-Methyl-5--2-phosphoethyl-thiazole  (cytosol)
   Genes: smc00529 and UnknownC and smb23463 and smb20617
   Note: PROTEIN_ASSOCIATION:(NifS and Unknown and ThiS and ThiG);KEGG_RID:;PROTEIN_CLASS:;SUPPORT_LEVEL:Predicted;REFERENCES:;The ThiG protein forms the product of this reaction by combining the products of the ThiO and Dxs reactions above with a sulfur atom from cysteine which is transferred through a system possibly involving NifS, a protein not yet identified in S. meliloti (ThiI in E. coli) and ThiS.  The inclusion of thiamine in the medium during this TnSeq study meant that this reaction was non-essential.

235. Heme A synthase
   H2O + hemeO → 4 H+ + hemeA  (cytosol)
   Genes: smc01800
   Note: PROTEIN_ASSOCIATION:CtaA;KEGG_RID:R07412;PROTEIN_CLASS:1.3.-.-;SUPPORT_LEVEL:Experimental;REFERENCES:This study;In this TnSeq data, mutation of ctaA appeared to result in slow growth but appeared non essential, possibly suggesting Heme A is not absolutely essential for growth.

236. Threonine phosphate synthase
   ATP + L-Threonine ⇌ ADP + L-Threonine phosphate  (cytosol)
   Genes: UnknownC
   Note: PROTEIN_ASSOCIATION:UnknownC;KEGG_RID:R06531;PROTEIN_CLASS:2.7.1.177;SUPPORT_LEVEL:;REFERENCES:;The enzyme performing this reaction in S. meliloti has not been identified to the best of our knowledge

237. 5,6-dimethylbenzimidazole synthase
   O2 + FMNH2 → H2O + D-Erythrose4-phosphate + Dimethylbenzimidazole  (cytosol)
   Genes: smc00166
   Note: PROTEIN_ASSOCIATION:BluB;KEGG_RID:R09083;PROTEIN_CLASS:1.13.11.79;SUPPORT_LEVEL:Experimental;REFERENCES:Campbell et al 2006; Taga et al 2007;While bluB has previously been shown to be essential for this reaction, we note that bluB did not appear to be essential in this TnSeq data in either strain - perhaps the product of the reaction is excreted by the bluB+ cells of the population, thereby complementing the bluB- phenotype of the small percentage of the population that would have been bluB mutants.

238. Precorrin-3B synthase
   0.5 O2 + Precorrin 3A ⇌ Precorrin 3B  (cytosol)
   Genes: smc03193
   Note: PROTEIN_ASSOCIATION:CobG;KEGG_RID:R05217;PROTEIN_CLASS:1.14.13.83;SUPPORT_LEVEL:Experimental;REFERENCES:This study

239. MECDPDH
   NADH + H+ + 2-C-methyl-D-erythritol2-4-cyclodiphosphate → H2O + NAD + 1-Hydroxy-2-methyl-2-butenyl 4-diphosphate  (cytosol)
   Genes: smc03888
   Note: PROTEIN_ASSOCIATION:IspG;KEGG_RID:;PROTEIN_CLASS:1.17.7.3;SUPPORT_LEVEL:Experimental;REFERENCES:This study

240. Octaprenyl-diphosphate synthase
   5 Isopentenyldiphosphate + Farnesyldiphosphate ⇌ 5 PPi + Farnesylfarnesylgeraniol  (cytosol)
   Genes: smc00860
   Note: PROTEIN_ASSOCIATION:IspB;KEGG_RID:R09248;PROTEIN_CLASS:2.5.1.90;SUPPORT_LEVEL:Experimental;REFERENCES:Seo et al 2010; This study

241. 2-octaprenyl-6-methoxyphenol hydroxylase
   O2 + 2-Octaprenyl-6-methoxyphenol → H2O + 2-Octaprenyl-6-methoxy-1,4-benzoquinone  (cytosol)
   Genes: smc03804
   Note: PROTEIN_ASSOCIATION:UbiH;KEGG_RID:R04989;PROTEIN_CLASS:1.14.13.-;SUPPORT_LEVEL:Experimental but incomplete;REFERENCES:This study;S. meliloti encodes two proteins that show homology to UbiH proteins, which are encoded by smc03804 and smc00316, but no apparent UbiF ortholog.  UbiH and UbiF proteins are similar to each other.  We therefore suggest that one of the UbiH orthologs in S. meliloti functions as UbiH and the other as UbiF.  We have annotated the protein encoded by smc03804 as UbiH as it shows more similarity to this protein class, and the protein encoded by smc00316 as UbiF.  Also, muta

242. FADH2 dependent ubiquinone reduction
   FADH2 + Ubiquinone-8 → FAD + Ubiquinol-8  (cytosol)
   Note: PROTEIN_ASSOCIATION:;KEGG_RID:;PROTEIN_CLASS:;SUPPORT_LEVEL:;REFERENCES:;This reaction has been added without any GPRs for the transfer of electrons from FADH2, produced by succinate dehydrogenase or glycerol-3-phosphate dehydrogenase, to ubiquinone, which is normally done by the corresponding enzyme that reduces the FADH2.

243. adenylate kinase (Inorganic triphosphate)
   AMP + H+ + Triphosphate ⇌ ADP + PPi  (cytosol)
   Genes: smc01288
   Note: PROTEIN_ASSOCIATION:Adk;KEGG_RID:;PROTEIN_CLASS:2.7.4.3;SUPPORT_LEVEL:Experimental;REFERENCES:This study

244. acetyl-CoA carboxylase / biotin carboxylase reaction 1, EC 6.3.4.14
   ATP + H2CO3 + Holo-[carboxylase] ⇌ ADP + Phosphate + H+ + Carboxybiotin-carboxyl-carrier protein  (cytosol)
   Genes: smc01345 and smc01344
   Note: PROTEIN_ASSOCIATION:(AccC and AccB);KEGG_RID:R04385;PROTEIN_CLASS:6.3.4.14;SUPPORT_LEVEL:Experimental;REFERENCES:Nogales et al 2010; Cowie et al 2006; This study

245. acetyl-CoA carboxylase / biotin carboxylase reaction 2, EC 6.4.1.2
   Acetyl-CoA + Carboxybiotin-carboxyl-carrier protein → Malonyl-CoA + Holo-[carboxylase]  (cytosol)
   Genes: smc02764 and smc00690
   Note: PROTEIN_ASSOCIATION:(AccD and AccA);KEGG_RID:R04386;PROTEIN_CLASS:6.4.1.2;SUPPORT_LEVEL:Experimental;REFERENCES:Nogales et al 2010; This study